Degradation of aromatic compounds - Salarchaeum sp. JOR-1
KEGG pathway salr01220
Organism: Salarchaeum sp. JOR-1 (Prokaryotes > Archaea > Methanobacteriota > Salarchaeum)
Genes are placed on KEGG's reference pathway by orthology. The organism may not use every step.
Class: Pathway map

## Reactions
  2-Oxo-2,3-dihydrofuran-5-acetate => 3-Oxoadipate. 2-Oxo-2,3-dihydrofuran-5-acetate + H2O <=> 3-Oxoadipate (R02991, EC 3.1.1.24). Catalysed by 3-oxoadipate enol-lactonase: FQU85_08310.
  2-Carboxy-2,5-dihydro-5-oxofuran-2-acetate => 2-Oxo-2,3-dihydrofuran-5-acetate. 2-Carboxy-2,5-dihydro-5-oxofuran-2-acetate <=> 2-Oxo-2,3-dihydrofuran-5-acetate + CO2 (R03470, EC 4.1.1.44). Catalysed by 4-carboxymuconolactone decarboxylase: FQU85_12375.
